One subsystem of bin48.mdl (vicru93/Community-scale-metabolic-modelling-in-AD), a genome-scale metabolic model of an organism or community that the file does not name: 3 reactions and 5 genes.
The model file names no subsystems; reactions are grouped by the subsystem or pathway that their identifiers have in BiGG, VMH, KEGG or MetaCyc, so a group may be only a fragment of its pathway.

reaction | equation | compartment | EC | gene rule | PMID
oxaloacetate carboxy-lyase (pyruvate-forming) | Oxaloacetate + H+ -> CO2 + Pyruvate | cytosol | 1.1.1.38, 1.1.1.40, 4.1.1.112, 4.1.1.3 | bin48.fa_assembly.RAST.CDS.929 | -
ATP:pyruvate,phosphate phosphotransferase | ATP + Phosphate + Pyruvate -> PPi + AMP + Phosphoenolpyruvate + 2 H+ | cytosol | 2.7.9.1 | bin48.fa_assembly.RAST.CDS.518_mRNA and bin48.fa_assembly.RAST.CDS.705_mRNA and bin48.fa_assembly.RAST.CDS.518 and bin48.fa_assembly.RAST.CDS.705 | -
acetyl-CoA:glyoxylate C-acetyltransferase (thioester-hydrolysing, carboxymethyl-forming) | H2O + Acetyl-CoA + Glyoxalate -> CoA + H+ + L-Malate | cytosol | 4.1.3.2, 2.3.3.9 | - | -

Subsystem: Pyruvate metabolism